One subsystem of SRR9275404.asm1 (Gibbons-Lab/2021_microbiome_course_data), a genome-scale metabolic model of an organism or community that the file does not name: 5 reactions and 4 genes.
The model file names no subsystems; reactions are grouped by the subsystem or pathway that their identifiers have in BiGG, VMH, KEGG or MetaCyc, so a group may be only a fragment of its pathway.

reaction | equation | compartment | EC | gene rule | PMID
GABA transport via ABC system  periplasm | 4-Aminobutanoate [periplasm] + ATP [cytosol] + H2O [cytosol] → 4-Aminobutanoate [cytosol] + ADP [cytosol] + H+ [cytosol] + Phosphate [cytosol] | several | - | k141_93_13 | -
Carnosine transport via ABC system  periplasm | ATP [cytosol] + L-Carnosine [periplasm] + H2O [cytosol] → ADP [cytosol] + L-Carnosine [cytosol] + H+ [cytosol] + Phosphate [cytosol] | several | - | - | -
Phenylacetaldehyde transport via ABC system  periplasm | ATP [cytosol] + H2O [cytosol] + Phenylacetaldehyde [periplasm] → ADP [cytosol] + H+ [cytosol] + Phenylacetaldehyde [cytosol] + Phosphate [cytosol] | several | - | k141_19_106 | -
Phenyl ethylamine transport via ABC system  periplasm | ATP [cytosol] + H2O [cytosol] + Phenethylamine [periplasm] → ADP [cytosol] + H+ [cytosol] + Phenethylamine [cytosol] + Phosphate [cytosol] | several | - | k141_19_106 | -
Siroheme transport via ABC system  periplasm to cytosol | ATP [cytosol] + H2O [cytosol] + Siroheme [periplasm] → ADP [cytosol] + H+ [cytosol] + Phosphate [cytosol] + Siroheme [cytosol] | several | - | k141_66_22 and k141_97_6 | -

Genes: k141_93_13, k141_19_106, k141_66_22, k141_97_6

Subsystem: Transport, ABC system